De Novo Triacylglycerol Biosynthesis TG(i-20:0/i-21:0/i-24:0) (SMP0111272, PW112315)

Organism: Bos taurus
Category: Metabolite Pathway / Metabolic
Propagated by homology from SMP0040649

Description
A triglyceride (TG, triacylglycerol, TAG, or triacylglyceride) is an ester derived from glycerol and three fatty acids. Triglycerides are the main constituents of body fat in humans and other animals, as well as vegetable fat. They are also present in the blood to enable the bidirectional transference of adipose fat and blood glucose from the liver, and are a major component of human skin oils (Wikipedia). De novo biosynthesis of triglycerides is also known as the phosphatidic acid pathway, and it is mainly associated with the liver and adipose tissue. All membrane-localized enzymes are coloured dark green in the image. First, dihydroxyacetone phosphate (or glycerone phosphate) from glycolysis is used by the cytosolic enzyme glycerol-3-phosphate dehydrogenase [NAD(+)] to synthesize sn-glycerol 3-phosphate. Second, the mitochondrial outer membrane enzyme glycerol-3-phosphate acyltransferase esterifies an acyl-group to the sn-1 position of sn-glycerol 3-phosphate to form 1-acyl-sn-glycerol 3-phosphate (lysophosphatidic acid or LPA). The next three steps are localized to the endoplasmic reticulum membrane. The enzyme 1-acyl-sn-glycerol-3-phosphate acyltransferase converts LPA into phosphatidic acid (1,2-diacyl-sn-glycerol 3-phosphate) by esterifying an acyl-group to the sn-2 position of the glycerol backbone. Next, magnesium-dependent phosphatidate phosphatase catalyzes the conversion of phosphatidic acid into diacylglycerol. Last, the enzyme diacylglycerol O-acyltransferase synthesizes triacylglycerol from diacylglycerol and a fatty acyl-CoA.

Proteins
Glycerol-3-phosphate dehydrogenase [NAD(+)], cytoplasmic (GPD1, Q5EA88); Dihydroxyacetone phosphate acyltransferase (GNPAT, A4IF87); Lipin 1 (LPIN1, E1BPE8); Diacylglycerol O-acyltransferase 1 (DGAT1, Q8MK44); 1-acyl-sn-glycerol-3-phosphate acyltransferase alpha (AGPAT1, Q95JH2)

Metabolites
Coenzyme A; DG(i-20:0/i-21:0/0:0); Dihydroxyacetone phosphate; Glycerol 3-phosphate; Hydrogen Ion; Isoeicosanoyl-CoA; Isoheneicosanoyl-CoA; Isotetracosanoyl-CoA; LPA(i-20:0/0:0); NAD; NADH; PA(i-20:0/i-21:0); Phosphate; TG(i-20:0/i-21:0/i-24:0); Water

Steps
1. NADH + Dihydroxyacetone phosphate + Hydrogen Ion => NAD + Glycerol 3-phosphate; catalysed by Glycerol-3-phosphate dehydrogenase [NAD(+)], cytoplasmic (GPD1)
2. Isoeicosanoyl-CoA + Glycerol 3-phosphate => Coenzyme A + LPA(i-20:0/0:0); catalysed by Dihydroxyacetone phosphate acyltransferase (GNPAT)
3. Transport: LPA(i-20:0/0:0) [Mitochondrial Outer Membrane] => LPA(i-20:0/0:0) [Endoplasmic Reticulum Membrane]
4. LPA(i-20:0/0:0) + Isoheneicosanoyl-CoA => Coenzyme A + PA(i-20:0/i-21:0); catalysed by 1-acyl-sn-glycerol-3-phosphate acyltransferase alpha (AGPAT1)
5. PA(i-20:0/i-21:0) + Water => DG(i-20:0/i-21:0/0:0) + Phosphate; catalysed by Lipin 1 (LPIN1)
6. Isotetracosanoyl-CoA + DG(i-20:0/i-21:0/0:0) => Coenzyme A + TG(i-20:0/i-21:0/i-24:0); catalysed by Diacylglycerol O-acyltransferase 1 (DGAT1)

Linked pathways
Glycolysis via Dihydroxyacetone phosphate

References
PMID 8944226, PMID 16305752, PMID 11860120, PMID 19393038, PMID 11827942, PMID 12077321